One subsystem of AGORA2 Bifidobacterium longum longum ATCC 55813, a genome-scale metabolic model of Bifidobacterium longum longum ATCC 55813, version 2.01: 3 reactions and 2 genes.

1. ATP:(R)-Glycerate 3-Phosphotransferase Ec:2.7.1.31
   ATP + D-glycerate -> 3-Phospho-D-glycerate + ADP + proton  (cytosol)
   Genes: 548480.3.peg.27

2. Isocitrate:NADP+ Oxidoreductase (Decarboxylating) Ec:1.1.1.42
   Isocitrate + Nicotinamide adenine dinucleotide phosphate <-> oxalatosuccinate(3-) + proton + Nicotinamide adenine dinucleotide phosphate - reduced  (cytosol)
   Genes: 548480.3.peg.1248

3. Oxalosuccinate:NADP+ Oxidoreductase (Decarboxylating) Ec:1.1.1.42
   oxalatosuccinate(3-) + proton -> 2-Oxoglutarate + Carbon dioxide  (cytosol)
   Genes: 548480.3.peg.1248

Genes: 548480.3.peg.1248, 548480.3.peg.27

Subsystem: Unassigned